Path2Models BMID000000142030: Biosynthesis of vancomycin group antibiotics
Organism: Prochlorococcus marinus (strain MIT 9515)
1 reaction and 2 genes.
The model assigns no subsystems; reactions are grouped by the KEGG pathway of their KEGG reaction, so a group may be only a fragment of its pathway. Arrows are two-way because the pipeline did not curate directions.

reaction | equation | compartment | EC | gene rule | PMID
MNXR5009_i: dTDPglucose 4,6-hydro-lyase | H2O + dTDP-4-dehydro-6-deoxy-alpha-D-glucose <-> dTDP-alpha-D-glucose | intracellular | 4.2.1.46 | rfbB [P9515_01521] or P9515_RS06855 [P9515_14221] | -

Genes: rfbB, P9515_RS06855